Cysteine Metabolism in an organism or community that the file does not name
Subsystem of L_lactis_fbc (behzadk/ParaGEM), a genome-scale metabolic model of an organism or community that the file does not name. It holds 10 reactions and 9 genes.
The model file names no subsystems; reactions are grouped by the subsystem or pathway that their identifiers have in BiGG, VMH, KEGG or MetaCyc, so a group may be only a fragment of its pathway.

- Cys-Gly + H2O -> L-Cysteine + Glycine in the cytosol. Alanyl aminopeptidase (cys-gly) (EC 3.4.13.18), encoded by AAK04403_1 or AAK04635_1.
- O-Acetyl-L-serine + Reduced thioredoxin + Thiosulfate <-> Acetate + L-Cysteine + H+ + Sulfite + Oxidized thioredoxin in the cytosol. Cysteine synthase  Thiosulfate (EC 2.5.1.47, 2.5.1.49, 4.2.99.8), encoded by AAK04638_1.
- L-Cysteine + H2O -> Hydrogen sulfide + Ammonium + Pyruvate in the cytosol. Cysteine Desulfhydrase (EC 4.4.1.8), encoded by AAK04879_1.
- O-Acetyl-L-serine + Hydrogen sulfide -> Acetate + L-Cysteine + H+ in the cytosol. Cysteine synthase (EC 2.5.1.65), encoded by AAK04171_1 or AAK04638_1.
- O-Acetyl-L-serine + Hydrogen sulfide -> Acetate + L-Cysteine in the cytosol. Cysteine synthase (EC 2.5.1.47, 2.5.1.65), encoded by AAK04638_1.
- 5 H+ + 3 NADPH + Sulfite -> 3 H2O + Hydrogen sulfide + 3 NADP+ in the cytosol. Sulfite reductase  NADPH2 (EC 1.8.1.2), encoded by AAK04706_1.
- H2O + Adenosine 3',5'-bisphosphate -> AMP + Phosphate in the cytosol. 3',5'-bisphosphate nucleotidase (EC 3.1.3.7), no gene assigned.
- ATP + GTP + H2O + Sulfate -> Adenosine 5'-phosphosulfate + GDP + Phosphate + Diphosphate in the cytosol. Sulfate adenyltransferase (EC 2.7.7.4), encoded by AAK05959_1.
- Acetyl-CoA + L-Serine <-> O-Acetyl-L-serine + CoA in the cytosol. Serine O-acetyltransferase (EC 2.3.1.30), encoded by AAK05951_1.
- O-Acetyl-L-serine + Thiosulfate -> Acetate + S-Sulfo-L-cysteine in the cytosol. O-acetyl-L-serine sulfhydrylase (EC 2.5.1.47), encoded by AAK04638_1 or AAK06015_1.